Biosynthesis of cofactors - Methylocystis echinoides
KEGG pathway meci01240
Organism: Methylocystis echinoides (Prokaryotes > Bacteria > Alphaproteobacteria > Methylocystis)
The steps and any description are KEGG's general ones. This genome's genes are matched to them by orthology.
Only part of this genome's gene assignments is listed here.
Class: Pathway map

Lipoic acid biosynthesis, plants and bacteria, octanoyl-ACP => dihydrolipoyl-E2/H (module M00881, complete in this genome):
1) Octanoyl-[acp] => [Lipoyl-carrier protein E2]-N6-octanoyl-L-lysine. Octanoyl-[acp] + Lipoyl-carrier protein E2 <=> [Lipoyl-carrier protein E2]-N6-octanoyl-L-lysine + Acyl-carrier protein (R12427, EC 2.3.1.181). Catalysed by lipoyl(octanoyl) transferase: lipB (RVU70_12955).
2) [Lipoyl-carrier protein E2]-N6-octanoyl-L-lysine => Enzyme N6-(dihydrolipoyl)lysine. [Lipoyl-carrier protein E2]-N6-octanoyl-L-lysine + [Fe-S] cluster scaffold protein carrying a [4Fe-4S]2+ cluster + 2 S-Adenosyl-L-methionine + 2 Reduced [2Fe-2S] ferredoxin + 8 H+ <=> Enzyme N6-(dihydrolipoyl)lysine + [Fe-S] cluster scaffold protein + 2 Hydrogen sulfide + 4 Fe2+ + 2 L-Methionine + 2 5'-Deoxyadenosine + 2 Oxidized [2Fe-2S] ferredoxin (R12423, EC 2.8.1.8). Catalysed by lipoyl synthase: lipA (RVU70_16900).
3) From the substrate of step 1: Octanoyl-[acp] => [Glycine cleavage system H]-N6-octanoyl-L-lysine. Octanoyl-[acp] + Glycine cleavage system H <=> [Glycine cleavage system H]-N6-octanoyl-L-lysine + Acyl-carrier protein (R12428, EC 2.3.1.181). Catalysed by lipoyl(octanoyl) transferase: lipB.
4) [Glycine cleavage system H]-N6-octanoyl-L-lysine => Dihydrolipoylprotein. [Glycine cleavage system H]-N6-octanoyl-L-lysine + [Fe-S] cluster scaffold protein carrying a [4Fe-4S]2+ cluster + 2 S-Adenosyl-L-methionine + 2 Reduced [2Fe-2S] ferredoxin + 8 H+ <=> Dihydrolipoylprotein + [Fe-S] cluster scaffold protein + 2 Hydrogen sulfide + 4 Fe2+ + 2 L-Methionine + 2 5'-Deoxyadenosine + 2 Oxidized [2Fe-2S] ferredoxin (R12424, EC 2.8.1.8). Catalysed by lipoyl synthase: lipA.

Adenine ribonucleotide biosynthesis, IMP => ADP,ATP (module M00049, complete in this genome):
1) IMP => N6-(1,2-Dicarboxyethyl)-AMP. GTP + IMP + L-Aspartate <=> GDP + Orthophosphate + N6-(1,2-Dicarboxyethyl)-AMP (R01135, EC 6.3.4.4). Catalysed by adenylosuccinate synthase: RVU70_18290.
2) N6-(1,2-Dicarboxyethyl)-AMP => AMP. N6-(1,2-Dicarboxyethyl)-AMP <=> Fumarate + AMP (R01083, EC 4.3.2.2). Catalysed by adenylosuccinate lyase: purB (RVU70_05030).
3) AMP => ADP. Reaction R00127 or R00333.
4) ADP => ATP. ATP + NDP <=> ADP + Nucleoside triphosphate (R00331, EC 2.7.4.6). Catalysed by nucleoside-diphosphate kinase: ndk (RVU70_15920).

Coenzyme A biosynthesis, pantothenate => CoA (module M00120, complete in this genome):
1) Pantothenate => D-4'-Phosphopantothenate. ATP + Pantothenate <=> ADP + D-4'-Phosphopantothenate (R03018, EC 2.7.1.33). Catalysed by type I pantothenate kinase: coaA (RVU70_13975).
2) D-4'-Phosphopantothenate => (R)-4'-Phosphopantothenoyl-L-cysteine. Reaction R04230 or R04231.
3) (R)-4'-Phosphopantothenoyl-L-cysteine => Pantetheine 4'-phosphate. Reaction R03269.
4) Pantetheine 4'-phosphate => Dephospho-CoA. ATP + Pantetheine 4'-phosphate <=> Diphosphate + Dephospho-CoA (R03035, EC 2.7.7.3). Catalysed by pantetheine-phosphate adenylyltransferase: coaD (RVU70_17305).
5) Dephospho-CoA => CoA. ATP + Dephospho-CoA <=> ADP + CoA (R00130, EC 2.7.1.24). Catalysed by dephospho-CoA kinase: coaE (RVU70_07375).

Glutathione biosynthesis, glutamate => glutathione (module M00118, complete in this genome):
1) L-Glutamate => gamma-L-Glutamyl-L-cysteine. ATP + L-Glutamate + L-Cysteine <=> ADP + Orthophosphate + gamma-L-Glutamyl-L-cysteine (R00894, EC 6.3.2.2). Catalysed by glutamate---cysteine ligase: RVU70_03405.
2) gamma-L-Glutamyl-L-cysteine => Glutathione. ATP + gamma-L-Glutamyl-L-cysteine + Glycine <=> ADP + Orthophosphate + Glutathione (R00497, EC 6.3.2.3). Catalysed by glutathione synthase: gshB (RVU70_12690).

Heme biosynthesis, plants and bacteria, glutamate => heme (module M00121, partly present):
1) L-Glutamate => L-Glutamyl-tRNA(Glu). tRNA(Glu) + L-Glutamate + ATP <=> L-Glutamyl-tRNA(Glu) + Diphosphate + AMP (R05578, EC 6.1.1.17). Catalysed by glutamyl-tRNA synthetase: gltX (RVU70_11165), gltX (RVU70_13210).
2) L-Glutamyl-tRNA(Glu) => (S)-4-Amino-5-oxopentanoate. Reaction R04109.
3) (S)-4-Amino-5-oxopentanoate => 5-Aminolevulinate. Reaction R02272.
4) 5-Aminolevulinate => Porphobilinogen. 2 5-Aminolevulinate <=> Porphobilinogen + 2 H2O (R00036, EC 4.2.1.24). Catalysed by porphobilinogen synthase: hemB (RVU70_16140).
5) Porphobilinogen => Hydroxymethylbilane. 4 Porphobilinogen + H2O <=> Hydroxymethylbilane + 4 Ammonia (R00084, EC 2.5.1.61). Catalysed by hydroxymethylbilane synthase: hemC (RVU70_16780).
6) Hydroxymethylbilane => Uroporphyrinogen III. Reaction R03165.
7) Uroporphyrinogen III => Coproporphyrinogen III. Uroporphyrinogen III <=> Coproporphyrinogen III + 4 CO2 (R03197, EC 4.1.1.37). Catalysed by uroporphyrinogen decarboxylase: hemE (RVU70_07365).
8) Coproporphyrinogen III => Protoporphyrinogen IX. Coproporphyrinogen III + Oxygen <=> Protoporphyrinogen IX + 2 CO2 + 2 H2O (R03220, EC 1.3.3.3). Catalysed by coproporphyrinogen III oxidase: hemF (RVU70_00700). Alternatively: Coproporphyrinogen III + 2 S-Adenosyl-L-methionine <=> Protoporphyrinogen IX + 2 CO2 + 2 L-Methionine + 2 5'-Deoxyadenosine (R06895, EC 1.3.98.3). Catalysed by oxygen-independent coproporphyrinogen III oxidase: hemN (RVU70_15030).
9) Protoporphyrinogen IX => Protoporphyrin. Protoporphyrinogen IX + 3 Acceptor <=> Protoporphyrin + 3 Reduced acceptor (R12605, EC 1.3.99.-). Catalysed by protoporphyrinogen IX oxidase: hemJ (RVU70_07360).
10) Protoporphyrin => Heme. Protoporphyrin + Fe2+ <=> Heme + 2 H+ (R00310, EC 4.98.1.1). Catalysed by protoporphyrin/coproporphyrin ferrochelatase: hemH (RVU70_05285).

Cobalamin biosynthesis, cobyrinate a,c-diamide => cobalamin (module M00122, partly present):
1) Cob(II)yrinate a,c diamide => Adenosyl cobyrinate a,c diamide. 2 ATP + 2 Cob(II)yrinate a,c diamide + [Reduced NADPH---hemoprotein reductase] <=> 2 Triphosphate + 2 Adenosyl cobyrinate a,c diamide + [Oxidized NADPH---hemoprotein reductase] (R12184, EC 2.5.1.17). Catalysed by cob(I)alamin adenosyltransferase: cobO (RVU70_01220).
2) Adenosyl cobyrinate a,c diamide => Adenosyl cobyrinate hexaamide. Reaction R05225.
3) Adenosyl cobyrinate hexaamide => Adenosyl cobinamide. ATP + Adenosyl cobyrinate hexaamide + (R)-1-Aminopropan-2-ol <=> ADP + Orthophosphate + Adenosyl cobinamide (R07302, EC 6.3.1.10). Catalysed by cobalamin biosynthesis protein CobC: cobD (RVU70_05100); adenosylcobinamide-phosphate synthase: cbiB (RVU70_04520).
4) Adenosyl cobinamide => Adenosyl cobinamide phosphate. Adenosyl cobinamide + ATP <=> Adenosyl cobinamide phosphate + ADP (R05221, EC 2.7.1.156). Catalysed by adenosylcobinamide kinase / adenosylcobinamide-phosphate guanylyltransferase: cobU (RVU70_04505). Alternatively: Adenosyl cobinamide + GTP <=> Adenosyl cobinamide phosphate + GDP (R06558, EC 2.7.1.156). Catalysed by adenosylcobinamide kinase / adenosylcobinamide-phosphate guanylyltransferase: cobU.
* Alternative to steps 3-4: Adenosyl cobyrinate hexaamide => Adenosyl cobinamide phosphate. Adenosyl cobyrinate hexaamide + D-1-Aminopropan-2-ol O-phosphate + ATP <=> Adenosyl cobinamide phosphate + ADP + Orthophosphate (R06529, EC 6.3.1.10). Catalysed by cobalamin biosynthesis protein CobC: cobD; adenosylcobinamide-phosphate synthase: cbiB.
5) Adenosyl cobinamide phosphate => Adenosine-GDP-cobinamide. Adenosyl cobinamide phosphate + GTP <=> Adenosine-GDP-cobinamide + Diphosphate (R05222, EC 2.7.7.62). Catalysed by adenosylcobinamide kinase / adenosylcobinamide-phosphate guanylyltransferase: cobU.
6) New starting compound: Dimethylbenzimidazole => N1-(5-Phospho-alpha-D-ribosyl)-5,6-dimethylbenzimidazole. Nicotinate D-ribonucleotide + Dimethylbenzimidazole <=> Nicotinate + N1-(5-Phospho-alpha-D-ribosyl)-5,6-dimethylbenzimidazole + H+ (R04148, EC 2.4.2.21). Catalysed by nicotinate-nucleotide--dimethylbenzimidazole phosphoribosyltransferase: cobT (RVU70_01130).
7) N1-(5-Phospho-alpha-D-ribosyl)-5,6-dimethylbenzimidazole => alpha-Ribazole. Reaction R04594.
8) Adenosine-GDP-cobinamide + alpha-Ribazole => Cobamide coenzyme. Cobamide coenzyme + GMP <=> Adenosine-GDP-cobinamide + alpha-Ribazole (R05223, EC 2.7.8.26). Catalysed by adenosylcobinamide-GDP ribazoletransferase: cobS (RVU70_17960).

Pimeloyl-ACP biosynthesis, BioC-BioH pathway, malonyl-ACP => pimeloyl-ACP (module M00572, partly present):
1) Malonyl-[acyl-carrier protein] => Malonyl-[acp] methyl ester. Reaction R09543.
2) Malonyl-[acp] methyl ester => 3-Ketoglutaryl-[acp] methyl ester. Malonyl-[acp] methyl ester + Malonyl-[acyl-carrier protein] <=> 3-Ketoglutaryl-[acp] methyl ester + CO2 + Acyl-carrier protein (R10115, EC 2.3.1.179, 2.3.1.41). Catalysed by 3-oxoacyl-[acyl-carrier-protein] synthase I: fabB (RVU70_06725); 3-oxoacyl-[acyl-carrier-protein] synthase II: fabF (RVU70_07260).
3) 3-Ketoglutaryl-[acp] methyl ester => 3-Hydroxyglutaryl-[acp] methyl ester. Reaction R10116.
4) 3-Hydroxyglutaryl-[acp] methyl ester => Enoylglutaryl-[acp] methyl ester. 3-Hydroxyglutaryl-[acp] methyl ester <=> Enoylglutaryl-[acp] methyl ester + H2O (R10117, EC 4.2.1.59). Catalysed by 3-hydroxyacyl-[acyl-carrier-protein] dehydratase: fabZ (RVU70_01155).
5) Enoylglutaryl-[acp] methyl ester => Glutaryl-[acp] methyl ester. Enoylglutaryl-[acp] methyl ester + NADPH + H+ <=> Glutaryl-[acp] methyl ester + NADP+ (R10118, EC 1.3.1.10). Catalysed by enoyl-[acyl-carrier protein] reductase I: fabI (RVU70_06335), fabI (RVU70_06730).
6) Glutaryl-[acp] methyl ester => 3-Ketopimeloyl-[acp] methyl ester. Glutaryl-[acp] methyl ester + Malonyl-[acyl-carrier protein] <=> 3-Ketopimeloyl-[acp] methyl ester + CO2 + Acyl-carrier protein (R10119, EC 2.3.1.179, 2.3.1.41). Catalysed by 3-oxoacyl-[acyl-carrier-protein] synthase I: fabB; 3-oxoacyl-[acyl-carrier-protein] synthase II: fabF.
7) 3-Ketopimeloyl-[acp] methyl ester => 3-Hydroxypimeloyl-[acp] methyl ester. Reaction R10120.
8) 3-Hydroxypimeloyl-[acp] methyl ester => Enoylpimeloyl-[acp] methyl ester. 3-Hydroxypimeloyl-[acp] methyl ester <=> Enoylpimeloyl-[acp] methyl ester + H2O (R10121, EC 4.2.1.59). Catalysed by 3-hydroxyacyl-[acyl-carrier-protein] dehydratase: fabZ.
9) Enoylpimeloyl-[acp] methyl ester => Pimeloyl-[acyl-carrier protein] methyl ester. Enoylpimeloyl-[acp] methyl ester + NADPH + H+ <=> Pimeloyl-[acyl-carrier protein] methyl ester + NADP+ (R10122, EC 1.3.1.10). Catalysed by enoyl-[acyl-carrier protein] reductase I: fabI.
10) Pimeloyl-[acyl-carrier protein] methyl ester => Pimeloyl-[acyl-carrier protein]. Reaction R09725.

Siroheme biosynthesis, glutamyl-tRNA => siroheme (module M00846, partly present):
1) L-Glutamyl-tRNA(Glu) => (S)-4-Amino-5-oxopentanoate. Reaction R04109.
2) (S)-4-Amino-5-oxopentanoate => 5-Aminolevulinate. Reaction R02272.
3) 5-Aminolevulinate => Porphobilinogen. Reaction R00036 (hemB), as in step 4 of module M00121.
4) Porphobilinogen => Hydroxymethylbilane. Reaction R00084 (hemC), as in step 5 of module M00121.
5) Hydroxymethylbilane => Uroporphyrinogen III. Reaction R03165.
6) Uroporphyrinogen III => Precorrin 2. 2 S-Adenosyl-L-methionine + Uroporphyrinogen III <=> 2 S-Adenosyl-L-homocysteine + Precorrin 2 (R03194, EC 2.1.1.107). Catalysed by uroporphyrin-III C-methyltransferase / precorrin-2 dehydrogenase / sirohydrochlorin ferrochelatase: cysG (RVU70_16770).
7) Precorrin 2 => Sirohydrochlorin. Precorrin 2 + NAD+ <=> Sirohydrochlorin + NADH + H+ (R03947, EC 1.3.1.76). Catalysed by uroporphyrin-III C-methyltransferase / precorrin-2 dehydrogenase / sirohydrochlorin ferrochelatase: cysG.
8) Sirohydrochlorin => Siroheme. Siroheme + 2 H+ <=> Fe2+ + Sirohydrochlorin (R02864, EC 4.99.1.4). Catalysed by uroporphyrin-III C-methyltransferase / precorrin-2 dehydrogenase / sirohydrochlorin ferrochelatase: cysG.

Molybdenum cofactor biosynthesis, GTP => molybdenum cofactor (module M00880, partly present):
1) GTP => (8S)-3',8-Cyclo-7,8-dihydroguanosine 5'-triphosphate. GTP + S-Adenosyl-L-methionine + Reduced acceptor <=> (8S)-3',8-Cyclo-7,8-dihydroguanosine 5'-triphosphate + 5'-Deoxyadenosine + L-Methionine + Acceptor (R09394, EC 4.1.99.22). Catalysed by GTP 3',8-cyclase: moaA (RVU70_07115).
2) (8S)-3',8-Cyclo-7,8-dihydroguanosine 5'-triphosphate => Precursor Z. (8S)-3',8-Cyclo-7,8-dihydroguanosine 5'-triphosphate + H2O <=> Precursor Z + Diphosphate (R11372, EC 4.6.1.17). Catalysed by cyclic pyranopterin monophosphate synthase: moaC (RVU70_15850).
3) Precursor Z => Molybdopterin. Reaction R09395.
4) Molybdopterin => Adenylated molybdopterin. ATP + Molybdopterin <=> Diphosphate + Adenylated molybdopterin (R09726, EC 2.7.7.75). Catalysed by molybdopterin adenylyltransferase: mog (RVU70_16735).
5) Adenylated molybdopterin => Molybdoenzyme molybdenum cofactor. Adenylated molybdopterin + Molybdate <=> Molybdoenzyme molybdenum cofactor + AMP + H2O (R09735, EC 2.10.1.1). Catalysed by molybdopterin molybdotransferase: glp (RVU70_15845).

Pyrimidine ribonucleotide biosynthesis, UMP => UDP/UTP,CDP/CTP (module M00052, partly present):
1) UMP <=> UDP. ATP + UMP <=> ADP + UDP (R00158, EC 2.7.4.22). Catalysed by uridylate kinase: pyrH (RVU70_01195).
2) UDP <=> UTP. ATP + UDP <=> ADP + UTP (R00156, EC 2.7.4.6). Catalysed by nucleoside-diphosphate kinase: ndk.
3) UTP => CTP. Reaction R00571 or R00573.
4) CTP <=> CDP. ATP + CDP <=> ADP + CTP (R00570, EC 2.7.4.6). Catalysed by nucleoside-diphosphate kinase: ndk.

Thiamine biosynthesis, archaea, AIR (+ NAD+) => TMP/TPP (module M00896, partly present):
1) Glycine + NAD+ => ADP-5-ethyl-4-methylthiazole-2-carboxylate. Reaction R12026.
2) ADP-5-ethyl-4-methylthiazole-2-carboxylate => 2-(2-Carboxy-4-methylthiazol-5-yl)ethyl phosphate. Reaction R10711.
3) New starting compound: Aminoimidazole ribotide => 4-Amino-2-methyl-5-(phosphooxymethyl)pyrimidine. Aminoimidazole ribotide + S-Adenosyl-L-methionine <=> 4-Amino-2-methyl-5-(phosphooxymethyl)pyrimidine + 5'-Deoxyadenosine + L-Methionine + Formate + CO (R03472, EC 4.1.99.17). Catalysed by phosphomethylpyrimidine synthase: thiC (RVU70_16715).
4) 4-Amino-2-methyl-5-(phosphooxymethyl)pyrimidine => 4-Amino-5-hydroxymethyl-2-methylpyrimidine diphosphate. ATP + 4-Amino-2-methyl-5-(phosphooxymethyl)pyrimidine <=> ADP + 4-Amino-5-hydroxymethyl-2-methylpyrimidine diphosphate (R04509, EC 2.7.4.7). Catalysed by hydroxymethylpyrimidine/phosphomethylpyrimidine kinase: thiD (RVU70_03125).
5) 4-Amino-5-hydroxymethyl-2-methylpyrimidine diphosphate + 2-(2-Carboxy-4-methylthiazol-5-yl)ethyl phosphate => Thiamin monophosphate. Reaction R10712.
6) Thiamin monophosphate => Thiamin diphosphate. ATP + Thiamin monophosphate <=> ADP + Thiamin diphosphate (R00617, EC 2.7.4.16). Catalysed by thiamine-monophosphate kinase: thiL (RVU70_00860).

C1-unit interconversion, eukaryotes (module M00141, partly present):
1) Tetrahydrofolate => 5,10-Methylenetetrahydrofolate. 5,10-Methylenetetrahydrofolate + Glycine + H2O <=> Tetrahydrofolate + L-Serine (R00945, EC 2.1.2.1). Catalysed by glycine hydroxymethyltransferase: glyA (RVU70_00890), glyA (RVU70_05570).
2) 5,10-Methylenetetrahydrofolate <=> 5,10-Methenyltetrahydrofolate. Reaction R01220 or R01218.
3) 5,10-Methenyltetrahydrofolate <=> 10-Formyltetrahydrofolate. 5,10-Methenyltetrahydrofolate + H2O <=> 10-Formyltetrahydrofolate + H+ (R01655, EC 3.5.4.9). Catalysed by methenyltetrahydrofolate cyclohydrolase: fchA (RVU70_04180).
4) 10-Formyltetrahydrofolate => Tetrahydrofolate. Reaction R00943.

Further reactions:
* Cobalt-factor III => Cobalt-precorrin 4. S-Adenosyl-L-methionine + Cobalt-factor III + Reduced acceptor <=> S-Adenosyl-L-homocysteine + Cobalt-precorrin 4 + Acceptor (R11580, EC 2.1.1.272). Catalysed by precorrin-3B C17-methyltransferase / cobalt-factor III methyltransferase: cobJ (RVU70_01260).
* Cobalt-precorrin 4 => Cobalt-precorrin 5A. Cobalt-precorrin 4 + S-Adenosyl-L-methionine <=> Cobalt-precorrin 5A + S-Adenosyl-L-homocysteine (R05810, EC 2.1.1.271). Catalysed by precorrin-4/cobalt-precorrin-4 C11-methyltransferase: cobM (RVU70_01275).
* Cobalt-dihydro-precorrin 6 => Cobalt-precorrin 7. Cobalt-dihydro-precorrin 6 + S-Adenosyl-L-methionine <=> Cobalt-precorrin 7 + S-Adenosyl-L-homocysteine + CO2 (R07774, EC 2.1.1.196). Catalysed by precorrin-6B C5,15-methyltransferase / cobalt-precorrin-6B C5,C15-methyltransferase: cbiE (RVU70_01265).
* Cobalt-precorrin 7 => Cobalt-precorrin 8. Cobalt-precorrin 7 + S-Adenosyl-L-methionine <=> Cobalt-precorrin 8 + S-Adenosyl-L-homocysteine (R07775, EC 2.1.1.289). Catalysed by precorrin-6B C5,15-methyltransferase / cobalt-precorrin-6B C5,C15-methyltransferase: cbiE.
* Precorrin 3A => Precorrin 3B. Precorrin 3A + Oxygen + NADH + H+ <=> Precorrin 3B + NAD+ + H2O (R05217, EC 1.14.13.83). Catalysed by precorrin-3B synthase: cobG (RVU70_01245).
* Precorrin 3B => Precorrin 4. S-Adenosyl-L-methionine + Precorrin 3B <=> S-Adenosyl-L-homocysteine + Precorrin 4 (R05180, EC 2.1.1.131). Catalysed by precorrin-3B C17-methyltransferase / cobalt-factor III methyltransferase: cobJ.
* Precorrin 4 => Precorrin 5. S-Adenosyl-L-methionine + Precorrin 4 <=> S-Adenosyl-L-homocysteine + Precorrin 5 (R05181, EC 2.1.1.133). Catalysed by precorrin-4/cobalt-precorrin-4 C11-methyltransferase: cobM.
* Precorrin 6Y => Precorrin 8X. 2 S-Adenosyl-L-methionine + Precorrin 6Y <=> 2 S-Adenosyl-L-homocysteine + Precorrin 8X + CO2 (R05149, EC 2.1.1.132). Catalysed by precorrin-6B C5,15-methyltransferase / cobalt-precorrin-6B C5,C15-methyltransferase: cbiE.
* Hydrogenobyrinate a,c diamide => Cob(II)yrinate a,c diamide. Hydrogenobyrinate a,c diamide + Cobalt ion + ATP + H2O <=> Cob(II)yrinate a,c diamide + Orthophosphate + ADP + H+ (R05227, EC 6.6.1.2). Catalysed by cobaltochelatase CobN: cobN (RVU70_01240); cobaltochelatase CobS: cobS (RVU70_07065); cobaltochelatase CobT: cobT (RVU70_06575).
* GTP => 2,5-Diamino-6-(5-phospho-D-ribosylamino)pyrimidin-4(3H)-one. GTP + 4 H2O <=> Formate + 2,5-Diamino-6-(5-phospho-D-ribosylamino)pyrimidin-4(3H)-one + 2 Orthophosphate (R00425, EC 3.5.4.25). Catalysed by 3,4-dihydroxy 2-butanone 4-phosphate synthase / GTP cyclohydrolase II: ribB (RVU70_12645).
* 2,5-Diamino-6-(5-phospho-D-ribosylamino)pyrimidin-4(3H)-one => 5-Amino-6-(5'-phosphoribosylamino)uracil. 2,5-Diamino-6-(5-phospho-D-ribosylamino)pyrimidin-4(3H)-one + H2O <=> 5-Amino-6-(5'-phosphoribosylamino)uracil + Ammonia (R03459, EC 3.5.4.26). Catalysed by diaminohydroxyphosphoribosylaminopyrimidine deaminase / 5-amino-6-(5-phosphoribosylamino)uracil reductase: ribD (RVU70_00880).
* 5-Amino-6-(5'-phosphoribosylamino)uracil => 5-Amino-6-(5'-phospho-D-ribitylamino)uracil. 5-Amino-6-(5'-phospho-D-ribitylamino)uracil + NADP+ <=> 5-Amino-6-(5'-phosphoribosylamino)uracil + NADPH + H+ (R03458, EC 1.1.1.193). Catalysed by diaminohydroxyphosphoribosylaminopyrimidine deaminase / 5-amino-6-(5-phosphoribosylamino)uracil reductase: ribD.
* D-Ribulose 5-phosphate => L-3,4-Dihydroxybutan-2-one 4-phosphate. D-Ribulose 5-phosphate <=> L-3,4-Dihydroxybutan-2-one 4-phosphate + Formate (R07281, EC 4.1.99.12). Catalysed by 3,4-dihydroxy 2-butanone 4-phosphate synthase / GTP cyclohydrolase II: ribB.
* 5-Amino-6-(1-D-ribitylamino)uracil + L-3,4-Dihydroxybutan-2-one 4-phosphate => 6,7-Dimethyl-8-(D-ribityl)lumazine. 5-Amino-6-(1-D-ribitylamino)uracil + L-3,4-Dihydroxybutan-2-one 4-phosphate <=> 6,7-Dimethyl-8-(D-ribityl)lumazine + 2 H2O + Orthophosphate (R04457, EC 2.5.1.78). Catalysed by 6,7-dimethyl-8-ribityllumazine synthase: ribH (RVU70_00870).
* 1-Deoxy-D-xylulose 5-phosphate + Iminoglycine + Thiocarboxy-[sulfur-carrier protein] => 2-[(2R,5Z)-2-Carboxy-4-methylthiazol-5(2H)-ylidene]ethyl phosphate. 1-Deoxy-D-xylulose 5-phosphate + Iminoglycine + Thiocarboxy-[sulfur-carrier protein] <=> 2-[(2R,5Z)-2-Carboxy-4-methylthiazol-5(2H)-ylidene]ethyl phosphate + Sulfur-carrier protein + 2 H2O (R10247, EC 2.8.1.10). Catalysed by thiazole synthase: RVU70_05330.
* Demethylmenaquinol => Menaquinol. Demethylmenaquinol + S-Adenosyl-L-methionine <=> Menaquinol + S-Adenosyl-L-homocysteine (R09736, EC 2.1.1.163). Catalysed by demethylmenaquinone methyltransferase / 2-methoxy-6-polyprenyl-1,4-benzoquinol methylase: ubiE (RVU70_05175).
* 4-Hydroxybenzoate + all-trans-Polyprenyl diphosphate => 4-Hydroxy-3-polyprenylbenzoate. all-trans-Polyprenyl diphosphate + 4-Hydroxybenzoate <=> 4-Hydroxy-3-polyprenylbenzoate + Diphosphate (R05000, EC 2.5.1.39). Catalysed by 4-hydroxybenzoate polyprenyltransferase: ubiA (RVU70_03425).
* 2-Polyprenyl-6-hydroxyphenol => 2-Polyprenyl-6-methoxyphenol. 2-Polyprenyl-6-hydroxyphenol + S-Adenosyl-L-methionine <=> 2-Polyprenyl-6-methoxyphenol + S-Adenosyl-L-homocysteine (R08769, EC 2.1.1.222). Catalysed by 2-polyprenyl-6-hydroxyphenyl methylase / 3-demethylubiquinone-9 3-methyltransferase: ubiG (RVU70_17765).
* 2-Methoxy-6-all-trans-polyprenyl-1,4-benzoquinol => 5-Methoxy-2-methyl-3-(all-trans-polyprenyl)benzene-1,4-diol. S-Adenosyl-L-methionine + 2-Methoxy-6-all-trans-polyprenyl-1,4-benzoquinol <=> S-Adenosyl-L-homocysteine + 5-Methoxy-2-methyl-3-(all-trans-polyprenyl)benzene-1,4-diol (R09737, EC 2.1.1.201). Catalysed by demethylmenaquinone methyltransferase / 2-methoxy-6-polyprenyl-1,4-benzoquinol methylase: ubiE.
* 3-Demethylubiquinol => Ubiquinol. S-Adenosyl-L-methionine + 3-Demethylubiquinol <=> S-Adenosyl-L-homocysteine + Ubiquinol (R12657, EC 2.1.1.64). Catalysed by 2-polyprenyl-6-hydroxyphenyl methylase / 3-demethylubiquinone-9 3-methyltransferase: ubiG.
* Coproporphyrin III => Fe-coproporphyrin III. Fe-coproporphyrin III + 2 H+ <=> Coproporphyrin III + Fe2+ (R11329, EC 4.99.1.9). Catalysed by protoporphyrin/coproporphyrin ferrochelatase: hemH.
* Quinolinate => Nicotinate D-ribonucleotide. Nicotinate D-ribonucleotide + Diphosphate + CO2 <=> Quinolinate + 5-Phospho-alpha-D-ribose 1-diphosphate (R03348, EC 2.4.2.19). Catalysed by nicotinate-nucleotide pyrophosphorylase (carboxylating): nadC (RVU70_17705).
* Glycine => 5-Aminolevulinate. Succinyl-CoA + Glycine <=> 5-Aminolevulinate + CoA + CO2 (R00830, EC 2.3.1.37). Catalysed by 5-aminolevulinate synthase: hemA (RVU70_07635), hemA (RVU70_09005).
* 6-(Hydroxymethyl)-7,8-dihydropterin => Dihydropteroate. 6-(Hydroxymethyl)-7,8-dihydropterin + 4-Aminobenzoate <=> Dihydropteroate + H2O (R03066, EC 2.5.1.15). Catalysed by dihydropteroate synthase: folP (RVU70_10440).
* 6-Hydroxymethyl-7,8-dihydropterin diphosphate => Dihydropteroate. 6-Hydroxymethyl-7,8-dihydropterin diphosphate + 4-Aminobenzoate <=> Diphosphate + Dihydropteroate (R03067, EC 2.5.1.15). Catalysed by dihydropteroate synthase: folP.
* D-Glucose 1-phosphate => UDP-glucose. UTP + D-Glucose 1-phosphate <=> Diphosphate + UDP-glucose (R00289, EC 2.7.7.9). Catalysed by UTP--glucose-1-phosphate uridylyltransferase: galU (RVU70_08350).
* UDP-glucose => UDP-glucuronate. UDP-glucose + H2O + 2 NAD+ <=> UDP-glucuronate + 2 NADH + 2 H+ (R00286, EC 1.1.1.22). Catalysed by UDPglucose 6-dehydrogenase: RVU70_10505.
* O-Phospho-4-hydroxy-L-threonine => 2-Amino-3-oxo-4-phosphonooxybutyrate. O-Phospho-4-hydroxy-L-threonine + NAD+ <=> 2-Amino-3-oxo-4-phosphonooxybutyrate + NADH + H+ (R05681, EC 1.1.1.262). Catalysed by 4-hydroxythreonine-4-phosphate dehydrogenase: pdxA (RVU70_07290).
* 2-Amino-3-oxo-4-phosphonooxybutyrate => 3-Amino-2-oxopropyl phosphate. 2-Amino-3-oxo-4-phosphonooxybutyrate <=> 3-Amino-2-oxopropyl phosphate + CO2 (R07406, EC 1.1.1.262). Catalysed by 4-hydroxythreonine-4-phosphate dehydrogenase: pdxA.
* Pyridoxine phosphate => Pyridoxal phosphate. Pyridoxine phosphate + Oxygen <=> Hydrogen peroxide + Pyridoxal phosphate (R00278, EC 1.4.3.5). Catalysed by pyridoxamine 5'-phosphate oxidase: pdxH (RVU70_07950).
* 3-Methyl-2-oxobutanoic acid => 2-Dehydropantoate. 5,10-Methylenetetrahydrofolate + 3-Methyl-2-oxobutanoic acid + H2O <=> Tetrahydrofolate + 2-Dehydropantoate (R01226, EC 2.1.2.11). Catalysed by 3-methyl-2-oxobutanoate hydroxymethyltransferase: panB (RVU70_05280).
* L-Glutamine => Carbamoyl phosphate. 2 ATP + L-Glutamine + HCO3- + H2O <=> 2 ADP + Orthophosphate + L-Glutamate + Carbamoyl phosphate (R00575, EC 6.3.5.5). Catalysed by carbamoyl-phosphate synthase large subunit: carB (RVU70_00725); carbamoyl-phosphate synthase small subunit: carA (RVU70_03140).
* Orotate + 5-Phospho-alpha-D-ribose 1-diphosphate => Orotidine 5'-phosphate. Orotidine 5'-phosphate + Diphosphate <=> Orotate + 5-Phospho-alpha-D-ribose 1-diphosphate (R01870, EC 2.4.2.10). Catalysed by orotate phosphoribosyltransferase: RVU70_17230.
* Orotidine 5'-phosphate => UMP. Orotidine 5'-phosphate <=> UMP + CO2 (R00965, EC 4.1.1.23). Catalysed by orotidine-5'-phosphate decarboxylase: pyrF (RVU70_12050).
* 7,8-Diaminononanoate => Dethiobiotin. ATP + 7,8-Diaminononanoate + CO2 <=> ADP + Orthophosphate + Dethiobiotin (R03182, EC 6.3.3.3). Catalysed by dethiobiotin synthetase: bioD (RVU70_05140).
* Dethiobiotin => Biotin. Dethiobiotin + Sulfur donor + 2 S-Adenosyl-L-methionine + 2 e- + 2 H+ <=> Biotin + 2 L-Methionine + 2 5'-Deoxyadenosine (R01078, EC 2.8.1.6). Catalysed by biotin synthase: bioB (RVU70_08625).
* Phosphoenolpyruvate => (2R)-O-Phospho-3-sulfolactate. (2R)-O-Phospho-3-sulfolactate <=> Sulfite + Phosphoenolpyruvate (R07476, EC 4.4.1.19). Catalysed by phosphosulfolactate synthase: RVU70_12320.
* Iminoaspartate => Quinolinate. Quinolinate + 2 H2O + Orthophosphate <=> Iminoaspartate + Glycerone phosphate (R04292, EC 2.5.1.72). Catalysed by quinolinate synthase: nadA (RVU70_17690).
* (R)-Pantoate + beta-Alanine => Pantothenate. ATP + (R)-Pantoate + beta-Alanine <=> AMP + Diphosphate + Pantothenate (R02473, EC 6.3.2.1). Catalysed by pantoate--beta-alanine ligase: panC (RVU70_01480).
* 8-Amino-7-(carboxyamino)nonanoate => Dethiobiotin. 8-Amino-7-(carboxyamino)nonanoate + ATP <=> Dethiobiotin + ADP + Orthophosphate (R12934, EC 6.3.3.3). Catalysed by dethiobiotin synthetase: bioD.
* GTP => 7,8-Dihydroneopterin 3'-triphosphate. GTP + H2O <=> 7,8-Dihydroneopterin 3'-triphosphate + Formate (R00424, EC 3.5.4.16). Catalysed by GTP cyclohydrolase IA: folE (RVU70_00505), folE (RVU70_05250).
* 4-Amino-5-hydroxymethyl-2-methylpyrimidine => 4-Amino-2-methyl-5-(phosphooxymethyl)pyrimidine. ATP + 4-Amino-5-hydroxymethyl-2-methylpyrimidine <=> ADP + 4-Amino-2-methyl-5-(phosphooxymethyl)pyrimidine (R03471, EC 2.7.1.49). Catalysed by hydroxymethylpyrimidine/phosphomethylpyrimidine kinase: thiD.
* L-Methionine => S-Adenosyl-L-methionine. Orthophosphate + Diphosphate + S-Adenosyl-L-methionine <=> ATP + L-Methionine + H2O (R00177, EC 2.5.1.6). Catalysed by S-adenosylmethionine synthetase: metK (RVU70_10050), metK (RVU70_14800).
* Nicotinamide => Nicotinate. Nicotinamide + H2O <=> Nicotinate + Ammonia (R01268, EC 3.5.1.19). Catalysed by nicotinamidase/pyrazinamidase: pncA (RVU70_02885).
* Cob(I)alamin => Cobamide coenzyme. ATP + Cob(I)alamin <=> Triphosphate + Cobamide coenzyme (R01492, EC 2.5.1.17). Catalysed by cob(I)alamin adenosyltransferase: cobO.
* 3-(4-Hydroxyphenyl)pyruvate => Homogentisate. 3-(4-Hydroxyphenyl)pyruvate + Oxygen <=> Homogentisate + CO2 (R02521, EC 1.13.11.27). Catalysed by 4-hydroxyphenylpyruvate dioxygenase: hppD (RVU70_11585).
* Reduced FMN => Dimethylbenzimidazole. Reduced FMN + Oxygen <=> Dimethylbenzimidazole + D-Erythrose 4-phosphate + H2O (R09083, EC 1.13.11.79). Catalysed by 5,6-dimethylbenzimidazole synthase: bluB (RVU70_05095).
* 7,8-Dihydromethanopterin => 5,6,7,8-Tetrahydromethanopterin. 5,6,7,8-Tetrahydromethanopterin + Acceptor <=> 7,8-Dihydromethanopterin + Reduced acceptor (R10802, EC 1.5.99.15). Catalysed by dihydromethanopterin reductase (acceptor): RVU70_02475.

Other genes on the map:
* folK (RVU70_10445): 2-amino-4-hydroxy-6-hydroxymethyldihydropteridine diphosphokinase [K00950; EC 2.7.6.3]

Modules complete in this genome:
* Adenine ribonucleotide biosynthesis, IMP => ADP,ATP (M00049)
* Glutathione biosynthesis, glutamate => glutathione (M00118)
* Coenzyme A biosynthesis, pantothenate => CoA (M00120)
* Biotin biosynthesis, pimeloyl-ACP/CoA => biotin (M00123)
* Lipoic acid biosynthesis, plants and bacteria, octanoyl-ACP => dihydrolipoyl-E2/H (M00881)
